# Cardiolipin Biosynthesis CL(12:0/15:0/16:0/27:1(9Z)) (SMP0006069, PW006867)

Organism: Saccharomyces cerevisiae
Category: Metabolite Pathway / Metabolic

## Description
The biosynthesis of cardiolipin (CL) begins in the endoplasmic reticulum. Glycerone phosphate interacts with an NADPH resulting in the release of NADP and glycerol 3-phosphate. Glycerol 3-phosphate reacts with glycerol-3-phosphate O-acyltransferase resulting in the release of 1-acyl-sn-glycerol 3-phosphate (lysophosphatidic acid or LysoPA). The resulting compound reacts with an acyl-CoA via lysophosphatidate acyltransferase, resulting in the release of a phosphatidic acid (PA or 1,2-diacyl-sn-glycerol 3-phosphate). Phosphatidic acid is transported to the mitochondrial outer membrane. Once in, it gets transported into the mitochondrial inner membrane. The phosphatidic acid reacts with cytidine triphosphate through a phosphatidate cytidyltransferase resulting in the release of a CDP-diacylglycerol (CDP-DG). The resulting compound reacts with a glycerol 3-phosphate through a CDP-diacylglycerol-glycerol-3-phosphate 3-phosphatidyltransferase resulting in the release of cytidine monophosphate and phosphatidylglycerophosphate (PGP). PGP reacts with phosphatidylglycerophosphatase GEP4 resulting in the release of phosphatidylglycerol (PG). PG reacts with a CDP-DG through a cardiolipin synthase resulting in the release of CL and cytidine monophosphate. Cardiolipin remodelling begins with the removal of an acyl chain to form 1-monolysocardiolipin (1-MLCL) via the lipase Cld1p. This is followed by the enzyme Taz1p transferring an acyl chain from a phospholipid (e.g. phosphatidylcholine) to reform cardiolipin.

## Reactions
1. Hydrogen Ion + Glycerone phosphate + NADPH => NADP + Glycerol 3-phosphate
2. (2E)-Hexadecenoyl-CoA + Glycerol 3-phosphate => Coenzyme A + 1-palmitoylglycerol 3-phosphate; catalysed by Glycerol-3-phosphate O-acyltransferase (GPT2, SCT1)
3. Palmityl-CoA + 1-palmitoylglycerol 3-phosphate => Coenzyme A + PA(12:0/15:0); catalysed by oleoyl-CoA: lysophosphatidate acyltransferase (LOA1, ALE1, TGL4, SLC1, TGL5)
4. Transport: PA(12:0/15:0) [Mitochondrial Outer Membrane] => PA(12:0/15:0) [Inner Membrane]; transporter: Ups1/Mdm35p heterodimer (UPS1, MDM35)
5. Transport: PA(12:0/15:0) [Endoplasmic Reticulum] => PA(12:0/15:0) [Mitochondrial Outer Membrane]; transporter: ERMES COMPLEX (MMM1, MDM12, MDM10, MDM34)
6. Cytidine triphosphate + Hydrogen Ion + PA(12:0/15:0) => CDP-DG(12:0/15:0) + Pyrophosphate; catalysed by Phosphatidate cytidylyltransferase (CDS1, TAM41); EC 2.7.7.41
7. CDP-DG(12:0/15:0) + Glycerol 3-phosphate => Cytidine monophosphate + PGP(16:0/16:0) + Hydrogen Ion; catalysed by CDP-diacylglycerol--glycerol-3-phosphate 3-phosphatidyltransferase (PGS1); EC 2.7.8.5
8. Water + PGP(16:0/16:0) => PG(16:0/16:0) + Phosphate; catalysed by Phosphatidylglycerophosphatase GEP4, mitochondrial (GEP4); EC 3.1.3.27
9. PG(16:0/16:0) + CDP-DG(16:0/27:1(9Z)) => Cytidine monophosphate + CL(12:0/15:0/16:0/27:1(9Z)) + Hydrogen Ion; catalysed by Cardiolipin synthase (CMP-forming) (CRD1); EC 2.7.8.41
10. CL(12:0/15:0/16:0/27:1(9Z)) => CL(12:0/15:0/16:0/27:1(9Z)) (the change is not specified)
11. CL(12:0/15:0/16:0/27:1(9Z)) => 1-MLCL(0:0/12:0/15:0/16:0); catalysed by lipase Cldp1 (CENPK1137D_3078)
12. 1-MLCL(0:0/12:0/15:0/16:0) => 2-MLCL(12:0/15:0/16:0/0:0)
13. 2-MLCL(12:0/15:0/16:0/0:0) => 2-MLCL(12:0/15:0/16:0/0:0) (the change is not specified)
14. 2-MLCL(12:0/15:0/16:0/0:0) => CL(12:0/15:0/16:0/27:1(9Z)); catalysed by transacylase Taz1p (CENPK1137D_1833)

## Proteins
Glycerol-3-phosphate O-acyltransferase 2 (GPT2, P36148); Glycerol-3-phosphate O-acyltransferase 1 (SCT1, P32784); acyl-CoA:lyso-phospholipid acyltransferase (ALE1, Q08548); Probable 1-acyl-sn-glycerol-3-phosphate acyltransferase (SLC1, P33333); Lipase 4 (TGL4, P36165); Lysophosphatidic acid:oleoyl-CoA acyltransferase 1 (LOA1, Q06508); Lipase 5 (TGL5, Q12043); CDP-diacylglycerol--glycerol-3-phosphate 3-phosphatidyltransferase (PGS1, P25578); Phosphatidate cytidylyltransferase, mitochondrial (TAM41, P53230); Phosphatidylglycerophosphatase GEP4, mitochondrial (GEP4, P38812); Protein UPS1, mitochondrial (UPS1, Q05776); Mitochondrial distribution and morphology protein 34 (MDM34, P53083); Phosphatidate cytidylyltransferase (CDS1, P38221); Mitochondrial distribution and morphology protein 35 (MDM35, O60200); Maintenance of mitochondrial morphology protein 1 (MMM1, P41800); Mitochondrial distribution and morphology protein 10 (MDM10, P18409); Mitochondrial distribution and morphology protein 12 (MDM12, Q92328); Cardiolipin synthase (CMP-forming) (CRD1, Q07560); lipase Cldp1 (CENPK1137D_3078, N1P9W4); transacylase Taz1p (CENPK1137D_1833, N1NWI7)

## Metabolites
(2E)-Hexadecenoyl-CoA; 1-MLCL(0:0/12:0/15:0/16:0); 1-palmitoylglycerol 3-phosphate; 2-MLCL(12:0/15:0/16:0/0:0); CDP-DG(12:0/15:0); CDP-DG(16:0/27:1(9Z)); CL(12:0/15:0/16:0/27:1(9Z)); Coenzyme A; Cytidine monophosphate; Cytidine triphosphate; Glycerol 3-phosphate; Glycerone phosphate; Hydrogen Ion; NADP; NADPH; PA(12:0/15:0); PG(16:0/16:0); PGP(16:0/16:0); Palmityl-CoA; Phosphate; Pyrophosphate; Water

## References
PMID 8196651, PMID 7961476, PMID 15210723, PMID 7476212, PMID 8789261, PMID 9169874, PMID 11544256, PMID 8196765, PMID 24374639, PMID 7608137, PMID 1332308, PMID 8972579, PMID 8203164